Organism: Homo sapiens
Category: Metabolite Pathway / Metabolic

Description:
A triglyceride (TG, triacylglycerol, TAG, or triacylglyceride) is an ester derived from glycerol and three fatty acids. Triglycerides are the main constituents of body fat in humans and other animals, as well as vegetable fat. They are also present in the blood to enable the bidirectional transference of adipose fat and blood glucose from the liver, and are a major component of human skin oils. (Wikipedia) De novo biosynthesis of triglycerides is also known as the phosphatidic acid pathway, and it is mainly associated with the liver and adipose tissue. All membrane-localized enzymes are coloured dark green in the image. First, dihydroxyacetone phosphate (or glycerone phosphate) from glycolysis is used by the cytosolic enzyme glycerol-3-phosphate dehydrogenase [NAD(+)] to synthesize sn-glycerol 3-phosphate. Second, the mitochondrial outer membrane enzyme glycerol-3-phosphate acyltransferase esterifies an acyl-group to the sn-1 position of sn-glycerol 3-phosphate to form 1-acyl-sn-glycerol 3-phosphate (lysophosphatidic acid or LPA). The next three steps are localized to the endoplasmic reticulum membrane. The enzyme 1-acyl-sn-glycerol-3-phosphate acyltransferase converts LPA into phosphatidic acid (1,2-diacyl-sn-glycerol 3-phosphate) by esterifying an acyl-group to the sn-2 position of the glycerol backbone. Next, magnesium-dependent phosphatidate phosphatase catalyzes the conversion of phosphatidic acid into diacylglycerol. Last, the enzyme diacylglycerol O-acyltransferase synthesizes triacylglycerol from diacylglycerol and a fatty acyl-CoA.

Reactions:
1. NADH + Dihydroxyacetone phosphate + Hydrogen Ion => NAD + Glycerol 3-phosphate; catalysed by Glycerol-3-phosphate dehydrogenase [NAD(+)], cytoplasmic (GPD1)
2. Stearoyl-CoA + Glycerol 3-phosphate => Coenzyme A + LPA(18:0/0:0); catalysed by Glycerol-3-phosphate acyltransferase 1, mitochondrial (GPAM)
3. Osbondoyl-CoA + LPA(18:0/0:0) => Coenzyme A + PA(18:0/22:5(4Z,7Z,10Z,13Z,16Z)); catalysed by 1-acyl-sn-glycerol-3-phosphate acyltransferase alpha (AGPAT1)
4. Water + PA(18:0/22:5(4Z,7Z,10Z,13Z,16Z)) => Phosphate + DG(18:0/22:5(4Z,7Z,10Z,13Z,16Z)/0:0); catalysed by Phosphatidate phosphatase LPIN1 (LPIN1)
5. Clupanodonoyl-CoA + DG(18:0/22:5(4Z,7Z,10Z,13Z,16Z)/0:0) => Coenzyme A + TG(18:0/22:5(4Z,7Z,10Z,13Z,16Z)/22:5(7Z,10Z,13Z,16Z,19Z)); catalysed by Diacylglycerol O-acyltransferase 1 (DGAT1)

Linked pathways:
Glycolysis via Dihydroxyacetone phosphate

Proteins:
Glycerol-3-phosphate acyltransferase 1, mitochondrial (GPAM, Q9HCL2); Glycerol-3-phosphate dehydrogenase [NAD(+)], cytoplasmic (GPD1, P21695); 1-acyl-sn-glycerol-3-phosphate acyltransferase alpha (AGPAT1, Q99943); Diacylglycerol O-acyltransferase 1 (DGAT1, O75907); Phosphatidate phosphatase LPIN1 (LPIN1, Q14693)

Metabolites:
Clupanodonoyl-CoA; Coenzyme A; DG(18:0/22:5(4Z,7Z,10Z,13Z,16Z)/0:0); Dihydroxyacetone phosphate; Glycerol 3-phosphate; Hydrogen Ion; LPA(18:0/0:0); NAD; NADH; Osbondoyl-CoA; PA(18:0/22:5(4Z,7Z,10Z,13Z,16Z)); Phosphate; Stearoyl-CoA; TG(18:0/22:5(4Z,7Z,10Z,13Z,16Z)/22:5(7Z,10Z,13Z,16Z,19Z)); Water

References:
PMID 18238778, PMID 21873652, PMID 16214399, PMID 8944226, PMID 24549054, PMID 7772607, PMID 14702039, PMID 17974005

Pathway: De Novo Triacylglycerol Biosynthesis TG(18:0/22:5(4Z,7Z,10Z,13Z,16Z)/22:5(7Z,10Z,13Z,16Z,19Z)) (SMP0018717, PW019592)